Organism: Homo sapiens
Category: Metabolic

## Summary
A triglyceride (TG, triacylglycerol, TAG, or triacylglyceride) is an ester derived from glycerol and three fatty acids. Triglycerides are the main constituents of body fat in humans and other animals, as well as vegetable fat. They are also present in the blood to enable the bidirectional transference of adipose fat and blood glucose from the liver, and are a major component of human skin oils. (Wikipedia) De novo biosynthesis of triglycerides is also known as the phosphatidic acid pathway, and it is mainly associated with the liver and adipose tissue. All membrane-localized enzymes are coloured dark green in the image. First, dihydroxyacetone phosphate (or glycerone phosphate) from glycolysis is used by the cytosolic enzyme glycerol-3-phosphate dehydrogenase [NAD(+)] to synthesize sn-glycerol 3-phosphate. Second, the mitochondrial outer membrane enzyme glycerol-3-phosphate acyltransferase esterifies an acyl-group to the sn-1 position of sn-glycerol 3-phosphate to form 1-acyl-sn-glycerol 3-phosphate (lysophosphatidic acid or LPA). The next three steps are localized to the endoplasmic reticulum membrane. The enzyme 1-acyl-sn-glycerol-3-phosphate acyltransferase converts LPA into phosphatidic acid (1,2-diacyl-sn-glycerol 3-phosphate) by esterifying an acyl-group to the sn-2 position of the glycerol backbone. Next, magnesium-dependent phosphatidate phosphatase catalyzes the conversion of phosphatidic acid into diacylglycerol. Last, the enzyme diacylglycerol O-acyltransferase synthesizes triacylglycerol from diacylglycerol and a fatty acyl-CoA.

## Reactions
1. NADH + Dihydroxyacetone phosphate + Hydrogen Ion => NAD + Glycerol 3-phosphate; catalyst: Glycerol-3-phosphate dehydrogenase [NAD(+)], cytoplasmic (GPD1)
2. Tetracosanoyl-CoA + Glycerol 3-phosphate => Coenzyme A + LPA(24:0/0:0); catalyst: Glycerol-3-phosphate acyltransferase 1, mitochondrial (GPAM)
3. Docosanoyl-CoA + LPA(24:0/0:0) => Coenzyme A + PA(24:0/22:0); catalyst: 1-acyl-sn-glycerol-3-phosphate acyltransferase alpha (AGPAT1)
4. Water + PA(24:0/22:0) => DG(24:0/22:0/0:0) + Phosphate; catalyst: Phosphatidate phosphatase LPIN1 (LPIN1)
5. DG(24:0/22:0/0:0) + Dihomo-gamma-Linolenoyl-CoA => Coenzyme A + TG(24:0/22:0/20:3(8Z,11Z,14Z)); catalyst: Diacylglycerol O-acyltransferase 1 (DGAT1)

## Linked pathways
Glycolysis via Dihydroxyacetone phosphate

## Proteins
Glycerol-3-phosphate acyltransferase 1, mitochondrial (GPAM, Q9HCL2); Glycerol-3-phosphate dehydrogenase [NAD(+)], cytoplasmic (GPD1, P21695); 1-acyl-sn-glycerol-3-phosphate acyltransferase alpha (AGPAT1, Q99943); Diacylglycerol O-acyltransferase 1 (DGAT1, O75907); Phosphatidate phosphatase LPIN1 (LPIN1, Q14693)

## Metabolites
Coenzyme A; DG(24:0/22:0/0:0); Dihomo-gamma-Linolenoyl-CoA; Dihydroxyacetone phosphate; Docosanoyl-CoA; Glycerol 3-phosphate; Hydrogen Ion; LPA(24:0/0:0); NAD; NADH; PA(24:0/22:0); Phosphate; TG(24:0/22:0/20:3(8Z,11Z,14Z)); Tetracosanoyl-CoA; Water

## References
PMID 18238778, PMID 21873652, PMID 16214399, PMID 8944226, PMID 24549054, PMID 7772607, PMID 14702039, PMID 17974005

Pathway: De Novo Triacylglycerol Biosynthesis TG(24:0/22:0/20:3(8Z,11Z,14Z)) (SMP0037050, PW037952)